Model Exported from COBRA Toolbox (emilpaulitz/PCM): MetaCyc:photorespiration III
Organism: an organism or community that the file does not name
3 reactions and 14 genes.

reaction | equation | compartment | EC | gene rule | PMID
RuBisCO | O2, oxygen + Ribulose 1,5-bisphosphate + 3 rubisco carboxylation/oxygenation constraint → 2 H+, proton + 3-Phosphoglycerate + 2-Phosphoglycolate | chloroplast | 4.1.1.39 | ((lcl_JAMSHJ010000001.1_prot_KAI5448375.1_8052 or lcl_JAMSHJ010000001.1_prot_KAI5448376.1_8051 or lcl_JAMSHJ010000002.1_prot_KAI5436181.1_3676 or lcl_JAMSHJ010000002.1_prot_KAI5438038.1_5533 or lcl_JAMSHJ010000003.1_prot_KAI5430483.1_6873 or lcl_JAMSHJ010000004.1_prot_KAI5421743.1_7419 or lcl_JAMSHJ010000004.1_prot_KAI5421757.1_7433 or rbcL_GeneID:9073048_ribulose) and At1g67090) or ((lcl_JAMSHJ010000001.1_prot_KAI5448375.1_8052 or lcl_JAMSHJ010000001.1_prot_KAI5448376.1_8051 or lcl_JAMSHJ010000002.1_prot_KAI5436181.1_3676 or lcl_JAMSHJ010000002.1_prot_KAI5438038.1_5533 or lcl_JAMSHJ010000003.1_prot_KAI5430483.1_6873 or lcl_JAMSHJ010000004.1_prot_KAI5421743.1_7419 or lcl_JAMSHJ010000004.1_prot_KAI5421757.1_7433 or rbcL_GeneID:9073048_ribulose) and At5g38410) or ((lcl_JAMSHJ010000001.1_prot_KAI5448375.1_8052 or lcl_JAMSHJ010000001.1_prot_KAI5448376.1_8051 or lcl_JAMSHJ010000002.1_prot_KAI5436181.1_3676 or lcl_JAMSHJ010000002.1_prot_KAI5438038.1_5533 or lcl_JAMSHJ010000003.1_prot_KAI5430483.1_6873 or lcl_JAMSHJ010000004.1_prot_KAI5421743.1_7419 or lcl_JAMSHJ010000004.1_prot_KAI5421757.1_7433 or rbcL_GeneID:9073048_ribulose) and At5g38420) or ((lcl_JAMSHJ010000001.1_prot_KAI5448375.1_8052 or lcl_JAMSHJ010000001.1_prot_KAI5448376.1_8051 or lcl_JAMSHJ010000002.1_prot_KAI5436181.1_3676 or lcl_JAMSHJ010000002.1_prot_KAI5438038.1_5533 or lcl_JAMSHJ010000003.1_prot_KAI5430483.1_6873 or lcl_JAMSHJ010000004.1_prot_KAI5421743.1_7419 or lcl_JAMSHJ010000004.1_prot_KAI5421757.1_7433 or rbcL_GeneID:9073048_ribulose) and At5g38430) | -
2-phosphoglycolate phosphohydrolase | H2O, water + 2-Phosphoglycolate → Orthophosphate + Glycolate | chloroplast | 3.1.3.18 | lcl_JAMSHJ010000003.1_prot_KAI5428363.1_4754 or lcl_JAMSHJ010000003.1_prot_KAI5428364.1_4753 | -
D-glycerate:NAD+ 2-oxidoreductase | NAD+ + Glycerate ⇌ NADH + Hydroxypyruvate | chloroplast | 1.1.1.26, 1.1.1.29, 1.1.1.81 | - | -

Genes: lcl_JAMSHJ010000003.1_prot_KAI5428363.1_4754, lcl_JAMSHJ010000003.1_prot_KAI5428364.1_4753, lcl_JAMSHJ010000001.1_prot_KAI5448375.1_8052, lcl_JAMSHJ010000001.1_prot_KAI5448376.1_8051, lcl_JAMSHJ010000002.1_prot_KAI5436181.1_3676, lcl_JAMSHJ010000002.1_prot_KAI5438038.1_5533, lcl_JAMSHJ010000003.1_prot_KAI5430483.1_6873, lcl_JAMSHJ010000004.1_prot_KAI5421743.1_7419, lcl_JAMSHJ010000004.1_prot_KAI5421757.1_7433, rbcL_GeneID:9073048_ribulose, At1g67090, At5g38410, At5g38420, At5g38430